# Cardiolipin Biosynthesis CL(18:1(11Z)/18:2(9Z,12Z)/18:3(6Z,9Z,12Z)/20:1(13Z)) (SMP0081794, PW082810)

Organism: Arabidopsis thaliana
Category: Metabolite Pathway / Metabolic

## Description
Cardiolipin (CL) is an important component of the inner mitochondrial membrane, and it is essential for the optimal function of numerous enzymes that are involved in mitochondrial energy metabolism (Wikipedia). Cardiolipin biosynthesis occurs mainly in the mitochondria. All membrane-localized enzymes are coloured dark green in the image. First, dihydroxyacetone phosphate (or glycerone phosphate) from glycolysis is used by the chloroplastic enzyme glycerol-3-phosphate dehydrogenase [NAD(+)] to synthesize sn-glycerol 3-phosphate. Second, the mitochondrial enzyme glycerol-3-phosphate acyltransferase esterifies an acyl-group to the sn-1 position of sn-glycerol 3-phosphate to form 1-acyl-sn-glycerol 3-phosphate (lysophosphatidic acid or LPA). Third, the enzyme 1-acyl-sn-glycerol-3-phosphate acyltransferase converts LPA into phosphatidic acid (PA or 1,2-diacyl-sn-glycerol 3-phosphate) by esterifying an acyl-group to the sn-2 position of the glycerol backbone. PA is then transferred to the inner mitochondrial membrane to continue cardiolipin synthesis. Fourth, magnesium-dependent phosphatidate cytidylyltransferase catalyzes the conversion of PA into CDP-diacylglycerol. Fifth, CDP-diacylglycerol--glycerol-3-phosphate 3-phosphatidyltransferase synthesizes phosphatidylglycerophosphate (PGP). Sixth, phosphatidylglycerophosphatase and protein-tyrosine phosphatase dephosphorylates PGP to form phosphatidylglycerol (PG). Last, cardiolipin synthase catalyzes the synthesis of cardiolipin by transferring a phosphatidyl group from a second CDP-diacylglycerol to PG. It requires a divalent metal cation cofactor.

## Reactions
1. NADH + Dihydroxyacetone phosphate + Hydrogen Ion => NAD + Glycerol 3-phosphate; enzyme: Glycerol-3-phosphate dehydrogenase [NAD(+)], chloroplastic (DHAPRD)
2. Glycerol 3-phosphate + cis-Vaccenoyl-CoA => Coenzyme A + LPA(18:1(11Z)/0:0); enzyme: glycerol-3-phosphate acyltransferase 1 (GPAT1)
3. Linoleoyl-CoA + LPA(18:1(11Z)/0:0) => Coenzyme A + PA(18:1(11Z)/18:2(9Z,12Z)); enzyme: 1-acyl-sn-glycerol-3-phosphate acyltransferase 3 (LPAT3)
4. Transport: PA(18:1(11Z)/18:2(9Z,12Z)) [Mitochondrial Outer Membrane] => PA(18:1(11Z)/18:2(9Z,12Z)) [Mitochondrial Inner Membrane]
5. PA(18:1(11Z)/18:2(9Z,12Z)) + Cytidine triphosphate => CDP-DG(18:1(11Z)/18:2(9Z,12Z)) + Pyrophosphate; enzyme: Phosphatidate cytidylyltransferase 1 (CDS1); EC 2.7.7.41
6. CDP-DG(18:1(11Z)/18:2(9Z,12Z)) + Glycerol 3-phosphate => Cytidine monophosphate + PGP(18:1(11Z)/18:2(9Z,12Z)); enzyme: CDP-diacylglycerol--glycerol-3-phosphate 3-phosphatidyltransferase 1, chloroplastic (PGP1); EC 2.7.8.5
7. PGP(18:1(11Z)/18:2(9Z,12Z)) + Water => PG(18:1(11Z)/18:2(9Z,12Z)) + Phosphate; enzyme: Putative dual specificity protein phosphatase DSP8 (AT2G35680)
8. CDP-DG(18:3(6Z,9Z,12Z)/20:1(13Z)) + PG(18:1(11Z)/18:2(9Z,12Z)) => Cytidine monophosphate + CL(18:1(11Z)/18:2(9Z,12Z)/18:3(6Z,9Z,12Z)/20:1(13Z)); enzyme: Cardiolipin synthase (CMP-forming), mitochondrial (CLS)

## Linked pathways
Glycolysis via Dihydroxyacetone phosphate

## Proteins
Cardiolipin synthase (CMP-forming), mitochondrial (CLS, Q93YW7); Phosphatidate cytidylyltransferase 1 (CDS1, O04928); 1-acyl-sn-glycerol-3-phosphate acyltransferase 3 (LPAT3, Q9SYC8); Putative dual specificity protein phosphatase DSP8 (AT2G35680, Q9ZQP1); glycerol-3-phosphate acyltransferase 1 (GPAT1, Q9SHJ5); CDP-diacylglycerol--glycerol-3-phosphate 3-phosphatidyltransferase 1, chloroplastic (PGP1, O80952); Glycerol-3-phosphate dehydrogenase [NAD(+)] 1, chloroplastic (DHAPRD, Q9SCX9)

## Metabolites
CDP-DG(18:1(11Z)/18:2(9Z,12Z)); CDP-DG(18:3(6Z,9Z,12Z)/20:1(13Z)); CL(18:1(11Z)/18:2(9Z,12Z)/18:3(6Z,9Z,12Z)/20:1(13Z)); Coenzyme A; Cytidine monophosphate; Cytidine triphosphate; Dihydroxyacetone phosphate; Glycerol 3-phosphate; Hydrogen Ion; LPA(18:1(11Z)/0:0); Linoleoyl-CoA; NAD; NADH; PA(18:1(11Z)/18:2(9Z,12Z)); PG(18:1(11Z)/18:2(9Z,12Z)); PGP(18:1(11Z)/18:2(9Z,12Z)); Phosphate; Pyrophosphate; Water; cis-Vaccenoyl-CoA

## References
PMID 22409430, PMID 22303259, PMID 9628582, PMID 27862469, PMID 14593172, PMID 12897259, PMID 11130712, PMID 14993207, PMID 9085581, PMID 12068104, PMID 10617197